One subsystem of AGORA2 Salmonella enterica subsp enterica serovar Montevideo str CT 02035327, a genome-scale metabolic model of Salmonella enterica subsp enterica serovar Montevideo str CT 02035327, version 2.01: 1074 reactions (part 4 of 5).

- H+ [periplasm] + Isosorbide 5-Mononitrate 2-Beta-D-Glucuronide [periplasm] → H+ [cytosol] + Isosorbide 5-Mononitrate 2-Beta-D-Glucuronide [cytosol]. Glucuronate transport in via proton symport Isosorbide 5-Mononitrate 2-Beta-D-Glucuronide, periplasmatic, no gene assigned.
- Isosorbide 5-Mononitrate [cytosol] → Isosorbide 5-Mononitrate [periplasm]. beta-glucuronidase reaction product export Isosorbide 5-Mononitrate, periplasmatic, no gene assigned.
- Isosorbide 5-Mononitrate [extracellular space] ⇌ Isosorbide 5-Mononitrate [periplasm]. Isosorbide 5-Mononitrate  diffusion extracellular to periplasm, no gene assigned.
- Ketoprofen Glucuronide [extracellular space] ⇌ Ketoprofen Glucuronide [periplasm]. Ketoprofen Glucuronide diffusion extracellular to periplasm, no gene assigned.
- H+ [periplasm] + Ketoprofen Glucuronide [periplasm] → H+ [cytosol] + Ketoprofen Glucuronide [cytosol]. Glucuronate transport in via proton symport Ketoprofen Glucuronide, periplasmatic, no gene assigned.
- Ketoprofen (2-(3-Benzoylphenyl)Propionic Acid) [cytosol] → Ketoprofen (2-(3-Benzoylphenyl)Propionic Acid) [periplasm]. beta-glucuronidase reaction product export Ketoprofen (2-(3-Benzoylphenyl)Propionic Acid), periplasmatic, no gene assigned.
- Ketoprofen (2-(3-Benzoylphenyl)Propionic Acid) [extracellular space] ⇌ Ketoprofen (2-(3-Benzoylphenyl)Propionic Acid) [periplasm]. Ketoprofen (2-(3-Benzoylphenyl)Propionic Acid) diffusion extracellular to periplasm, no gene assigned.
- potassium [extracellular space] ⇌ potassium [periplasm]. potassium diffusion extracellular to periplasm, no gene assigned.
- potassium [periplasm] ⇌ potassium [cytosol]. potassium transport via uniport reversible (facilitated diffusion), periplasmatic, no gene assigned.
- H+ [periplasm] + potassium [cytosol] → H+ [cytosol] + potassium [periplasm]. potassium proton antiporter irreversible, periplasmatic, no gene assigned.
- D-lactate [extracellular space] ⇌ D-lactate [periplasm]. D-lactate diffusion extracellular to periplasm, no gene assigned.
- H+ [periplasm] + D-lactate [periplasm] ⇌ H+ [cytosol] + D-lactate [cytosol]. D-Lactate Transport via Proton Symport, periplasmatic, no gene assigned.
- L-lactate [extracellular space] ⇌ L-lactate [periplasm]. L-lactate diffusion extracellular to periplasm, no gene assigned.
- H+ [periplasm] + L-lactate [periplasm] ⇌ H+ [cytosol] + L-lactate [cytosol]. L-Lactate Reversible Transport via Proton Symport, periplasmatic, no gene assigned.
- L-leucine [extracellular space] ⇌ L-leucine [periplasm]. L-leucine diffusion extracellular to periplasm, no gene assigned.
- ATP [cytosol] + H2O [cytosol] + L-leucine [periplasm] → ADP [cytosol] + H+ [cytosol] + L-leucine [cytosol] + phosphate [cytosol]. L-leucine transport via ABC system, periplasmatic, no gene assigned.
- H+ [periplasm] + L-leucine [periplasm] ⇌ H+ [cytosol] + L-leucine [cytosol]. L-leucine reversible transport via proton symport, periplasmatic, no gene assigned.
- Losartan-E3174/ losartan-M6 [cytosol] → Losartan-E3174/ losartan-M6 [periplasm]. beta-glucuronidase reaction product export Losartan-E3174/ losartan-M6, periplasmatic, no gene assigned.
- Losartan-E3174/ losartan-M6 [extracellular space] ⇌ Losartan-E3174/ losartan-M6 [periplasm]. Losartan-E3174/ losartan-M6 diffusion extracellular to periplasm, no gene assigned.
- Losartan-N1-glucuronide [extracellular space] ⇌ Losartan-N1-glucuronide [periplasm]. Losartan-N1-glucuronide diffusion extracellular to periplasm, no gene assigned.
- H+ [periplasm] + Losartan-N1-glucuronide [periplasm] → H+ [cytosol] + Losartan-N1-glucuronide [cytosol]. Glucuronate transport in via proton symport Losartan-N1-glucuronide, periplasmatic, no gene assigned.
- Losartan-M4 (glucuronide derivative) [extracellular space] ⇌ Losartan-M4 (glucuronide derivative) [periplasm]. Losartan-M4 (glucuronide derivative) diffusion extracellular to periplasm, no gene assigned.
- H+ [periplasm] + Losartan-M4 (glucuronide derivative) [periplasm] → H+ [cytosol] + Losartan-M4 (glucuronide derivative) [cytosol]. Glucuronate transport in via proton symport Losartan-M4 (glucuronide derivative), periplasmatic, no gene assigned.
- Losartan-N2-glucuronide / Losartan-M7 [extracellular space] ⇌ Losartan-N2-glucuronide / Losartan-M7 [periplasm]. Losartan-N2-glucuronide / Losartan-M7 diffusion extracellular to periplasm, no gene assigned.
- H+ [periplasm] + Losartan-N2-glucuronide / Losartan-M7 [periplasm] → H+ [cytosol] + Losartan-N2-glucuronide / Losartan-M7 [cytosol]. Glucuronate transport in via proton symport Losartan-N2-glucuronide / Losartan-M7, periplasmatic, no gene assigned.
- Losartan [cytosol] → Losartan [periplasm]. beta-glucuronidase reaction product export Losartan, periplasmatic, no gene assigned.
- Losartan [extracellular space] ⇌ Losartan [periplasm]. Losartan diffusion extracellular to periplasm, no gene assigned.
- Maltohexaose [extracellular space] ⇌ Maltohexaose [periplasm]. Maltohexaose diffusion extracellular to periplasm, no gene assigned.
- ATP [cytosol] + H2O [cytosol] + Maltohexaose [periplasm] → ADP [cytosol] + H+ [cytosol] + Maltohexaose [cytosol] + phosphate [cytosol]. maltohexaose transport via ABC system, periplasmatic, no gene assigned.
- maltotriose [extracellular space] ⇌ maltotriose [periplasm]. maltotriose diffusion extracellular to periplasm, no gene assigned.
- ATP [cytosol] + H2O [cytosol] + maltotriose [periplasm] → ADP [cytosol] + H+ [cytosol] + maltotriose [cytosol] + phosphate [cytosol]. Maltotriose transport via ABC system, periplasmatic (EC 3.6.3), no gene assigned.
- Maltose [extracellular space] ⇌ Maltose [periplasm]. Maltose diffusion extracellular to periplasm, no gene assigned.
- ATP [cytosol] + H2O [cytosol] + Maltose [periplasm] → ADP [cytosol] + H+ [cytosol] + Maltose [cytosol] + phosphate [cytosol]. maltose transport via ABC system, periplasmatic (EC 3.6.3.19), no gene assigned.
- Maltose [periplasm] + Phosphoenolpyruvate [cytosol] → Maltose 6-phosphate [cytosol] + Pyruvate [cytosol]. maltose transport via PEP:Pyr PTS, periplasmatic, no gene assigned.
- L-malate [extracellular space] ⇌ L-malate [periplasm]. (S)-malate(2-) diffusion extracellular to periplasm, no gene assigned.
- L-malate [periplasm] + Sodium [periplasm] ⇌ L-malate [cytosol] + Sodium [cytosol]. na1[c]/malate symporter, periplasmatic, no gene assigned.
- H+ [periplasm] + L-malate [periplasm] ⇌ H+ [cytosol] + L-malate [cytosol]. L-malate reversible transport via proton symport, periplasmatic, no gene assigned.
- 2 H+ [periplasm] + L-malate [periplasm] → 2 H+ [cytosol] + L-malate [cytosol]. Malate transport via proton symport (2 H), periplasmatic, no gene assigned.
- D-Mannose 6-phosphate [extracellular space] ⇌ D-Mannose 6-phosphate [periplasm]. D-Mannose 6-phosphate diffusion extracellular to periplasm, no gene assigned.
- D-Mannose 6-phosphate [periplasm] + 2 phosphate [cytosol] → D-Mannose 6-phosphate [cytosol] + 2 phosphate [periplasm]. Mannose-6-phosphate transport via phosphate antiport, periplasmatic, no gene assigned.
- mannotriose (beta-1,4) [extracellular space] ⇌ mannotriose (beta-1,4) [periplasm]. mannotriose (beta-1,4) diffusion extracellular to periplasm, no gene assigned.
- ATP [cytosol] + H2O [cytosol] + mannotriose (beta-1,4) [periplasm] → ADP [cytosol] + H+ [cytosol] + mannotriose (beta-1,4) [cytosol] + phosphate [cytosol]. mannotriose transport via ABC transporter, periplasmatic, no gene assigned.
- D-Mannose [extracellular space] ⇌ D-Mannose [periplasm]. D-Mannose diffusion extracellular to periplasm, no gene assigned.
- ATP [cytosol] + H2O [cytosol] + D-Mannose [periplasm] → ADP [cytosol] + H+ [cytosol] + D-Mannose [cytosol] + phosphate [cytosol]. mannose transport via ABC transporter, periplasmatic, no gene assigned.
- D-Mannose [periplasm] + Phosphoenolpyruvate [cytosol] → D-Mannose 6-phosphate [cytosol] + Pyruvate [cytosol]. D-mannose transport via PEP:Pyr PTS, periplasmatic, no gene assigned.
- Midazolam-Glucuronide [extracellular space] ⇌ Midazolam-Glucuronide [periplasm]. Midazolam-Glucuronide diffusion extracellular to periplasm, no gene assigned.
- H+ [periplasm] + Midazolam-Glucuronide [periplasm] → H+ [cytosol] + Midazolam-Glucuronide [cytosol]. Glucuronate transport in via proton symport Midazolam-glucuronide, periplasmatic, no gene assigned.
- Midazolam Glucuronide [extracellular space] ⇌ Midazolam Glucuronide [periplasm]. Midazolam Glucuronide diffusion extracellular to periplasm, no gene assigned.
- H+ [periplasm] + Midazolam Glucuronide [periplasm] → H+ [cytosol] + Midazolam Glucuronide [cytosol]. Glucuronate transport in via proton symport Midazolam Glucuronide, periplasmatic, no gene assigned.
- Midazolam [cytosol] → Midazolam [periplasm]. beta-glucuronidase reaction product export Midazolam, periplasmatic, no gene assigned.
- Midazolam [extracellular space] ⇌ Midazolam [periplasm]. Midazolam diffusion extracellular to periplasm, no gene assigned.
- Melibiose [extracellular space] ⇌ Melibiose [periplasm]. Melibiose diffusion extracellular to periplasm, no gene assigned.
- ATP [cytosol] + H2O [cytosol] + Melibiose [periplasm] → ADP [cytosol] + H+ [cytosol] + Melibiose [cytosol] + phosphate [cytosol]. melibiose transport via ABC system (import), periplasmatic, no gene assigned.
- H+ [periplasm] + Melibiose [periplasm] ⇌ H+ [cytosol] + Melibiose [cytosol]. Melibiose transport in via symport, reversible, periplasmatic, no gene assigned.
- methanol [extracellular space] ⇌ methanol [periplasm]. methanol diffusion extracellular to periplasm, no gene assigned.
- methanol [periplasm] ⇌ methanol [cytosol]. Methanol Diffusion, periplasmatic, no gene assigned.
- L-methionyl-L-alanine [extracellular space] ⇌ L-methionyl-L-alanine [periplasm]. L-methionyl-L-alanine diffusion extracellular to periplasm, no gene assigned.
- ATP [cytosol] + H2O [cytosol] + L-methionyl-L-alanine [periplasm] → ADP [cytosol] + H+ [cytosol] + L-methionyl-L-alanine [cytosol] + phosphate [cytosol]. L-methionyl-L-alanine transport via ABC system, periplasmatic, no gene assigned.
- L-methionine-R-sulfoxide [extracellular space] ⇌ L-methionine-R-sulfoxide [periplasm]. L-methionine-R-sulfoxide diffusion extracellular to periplasm, no gene assigned.
- ATP [cytosol] + H2O [cytosol] + L-methionine-R-sulfoxide [periplasm] → ADP [cytosol] + H+ [cytosol] + L-methionine-R-sulfoxide [cytosol] + phosphate [cytosol]. L-methionine R-oxide transport via ABC system, periplasmatic, no gene assigned.
- L-Methionine Sulfoxide [extracellular space] ⇌ L-Methionine Sulfoxide [periplasm]. L-Methionine Sulfoxide diffusion extracellular to periplasm, no gene assigned.
- ATP [cytosol] + H2O [cytosol] + L-Methionine Sulfoxide [periplasm] → ADP [cytosol] + H+ [cytosol] + L-Methionine Sulfoxide [cytosol] + phosphate [cytosol]. L-methionine S-oxide transport via ABC system, periplasmatic, no gene assigned.
- D-Methionine [extracellular space] ⇌ D-Methionine [periplasm]. D-Methionine diffusion extracellular to periplasm, no gene assigned.
- ATP [cytosol] + H2O [cytosol] + D-Methionine [periplasm] → ADP [cytosol] + H+ [cytosol] + D-Methionine [cytosol] + phosphate [cytosol]. D-methionine transport via ABC system, periplasmatic, no gene assigned.
- L-methionine [extracellular space] ⇌ L-methionine [periplasm]. L-methionine diffusion extracellular to periplasm, no gene assigned.
- ATP [cytosol] + H2O [cytosol] + L-methionine [periplasm] → ADP [cytosol] + H+ [cytosol] + L-methionine [cytosol] + phosphate [cytosol]. L-methionine transport via ABC system, periplasmatic, no gene assigned.
- magnesium [extracellular space] ⇌ magnesium [periplasm]. magnesium diffusion extracellular to periplasm, no gene assigned.
- ATP [cytosol] + H2O [cytosol] + magnesium [periplasm] → ADP [cytosol] + H+ [cytosol] + magnesium [cytosol] + phosphate [cytosol]. magnesium transport via ABC system, periplasmatic, no gene assigned.
- magnesium [cytosol] ⇌ magnesium [periplasm]. magnesium transport in/out via permease (no H+), periplasmatic, no gene assigned.
- Misonidazole Glucuronide [extracellular space] ⇌ Misonidazole Glucuronide [periplasm]. Misonidazole Glucuronide diffusion extracellular to periplasm, no gene assigned.
- H+ [periplasm] + Misonidazole Glucuronide [periplasm] → H+ [cytosol] + Misonidazole Glucuronide [cytosol]. Glucuronate transport in via proton symport Misonidazole Glucuronide, periplasmatic, no gene assigned.
- Misonidazole [cytosol] → Misonidazole [periplasm]. beta-glucuronidase reaction product export Misonidazole, periplasmatic, no gene assigned.
- Misonidazole [extracellular space] ⇌ Misonidazole [periplasm]. Misonidazole diffusion extracellular to periplasm, no gene assigned.
- Menaquinone 8 [cytosol] ⇌ Menaquinone 8 [periplasm]. Menaquinone Secretion/ Uptake (Menaquinone 8), periplasmatic, no gene assigned.
- Menaquinone 8 [extracellular space] ⇌ Menaquinone 8 [periplasm]. Menaquinone 8 diffusion extracellular to periplasm, no gene assigned.
- Mn2+ [extracellular space] ⇌ Mn2+ [periplasm]. Mn2+ diffusion extracellular to periplasm, no gene assigned.
- ATP [cytosol] + H2O [cytosol] + Mn2+ [periplasm] → ADP [cytosol] + H+ [cytosol] + Mn2+ [cytosol] + phosphate [cytosol]. manganese transport via ABC system, periplasmatic, no gene assigned.
- H+ [periplasm] + Mn2+ [periplasm] → H+ [cytosol] + Mn2+ [cytosol]. manganese transport in via proton symport, periplasmatic, no gene assigned.
- D-Mannitol [extracellular space] ⇌ D-Mannitol [periplasm]. D-Mannitol diffusion extracellular to periplasm, no gene assigned.
- D-Mannitol [periplasm] + Phosphoenolpyruvate [cytosol] → D-Mannitol 1-phosphate [cytosol] + Pyruvate [cytosol]. mannitol transport via PEP:Pyr PTS, periplasmatic, no gene assigned.
- Morphine 3-Glucuronide [extracellular space] ⇌ Morphine 3-Glucuronide [periplasm]. Morphine 3-Glucuronide diffusion extracellular to periplasm, no gene assigned.
- H+ [periplasm] + Morphine 3-Glucuronide [periplasm] → H+ [cytosol] + Morphine 3-Glucuronide [cytosol]. Glucuronate transport in via proton symport Morphine 3-Glucuronide, periplasmatic, no gene assigned.
- Morphine 6-Glucuronide [extracellular space] ⇌ Morphine 6-Glucuronide [periplasm]. Morphine 6-Glucuronide diffusion extracellular to periplasm, no gene assigned.
- H+ [periplasm] + Morphine 6-Glucuronide [periplasm] → H+ [cytosol] + Morphine 6-Glucuronide [cytosol]. Glucuronate transport in via proton symport Morphine 6-Glucuronide, periplasmatic, no gene assigned.
- Morphine [cytosol] → Morphine [periplasm]. beta-glucuronidase reaction product export Morphine, periplasmatic, no gene assigned.
- Morphine [extracellular space] ⇌ Morphine [periplasm]. Morphine diffusion extracellular to periplasm, no gene assigned.
- Metronidazole Beta-D-Glucuronide [extracellular space] ⇌ Metronidazole Beta-D-Glucuronide [periplasm]. Metronidazole Beta-D-Glucuronide diffusion extracellular to periplasm, no gene assigned.
- H+ [periplasm] + Metronidazole Beta-D-Glucuronide [periplasm] → H+ [cytosol] + Metronidazole Beta-D-Glucuronide [cytosol]. Glucuronate transport in via proton symport Metronidazole Beta-D-Glucuronide, periplasmatic, no gene assigned.
- Metronidazole [cytosol] → Metronidazole [periplasm]. beta-glucuronidase reaction product export Metronidazole, periplasmatic, no gene assigned.
- Metronidazole [extracellular space] ⇌ Metronidazole [periplasm]. Metronidazole diffusion extracellular to periplasm, no gene assigned.
- Sodium [extracellular space] ⇌ Sodium [periplasm]. Sodium diffusion extracellular to periplasm, no gene assigned.
- H+ [periplasm] + Sodium [cytosol] → H+ [cytosol] + Sodium [periplasm]. sodium transport out via proton antiport, periplasmatic, no gene assigned.
- Nitrosochloramphenicol [extracellular space] ⇌ Nitrosochloramphenicol [periplasm]. Nitrosochloramphenicol diffusion extracellular to periplasm, no gene assigned.
- Ammonium [periplasm] ⇌ Ammonium [cytosol]. Transport of Ammonium ion, periplasmatic, no gene assigned.
- Ammonium [extracellular space] ⇌ Ammonium [periplasm]. Ammonium diffusion extracellular to periplasm, no gene assigned.
- nickel [extracellular space] ⇌ nickel [periplasm]. nickel diffusion extracellular to periplasm, no gene assigned.
- ATP [cytosol] + H2O [cytosol] + nickel [periplasm] → ADP [cytosol] + H+ [cytosol] + nickel [cytosol] + phosphate [cytosol]. nickel transport via ABC system, periplasmatic, no gene assigned.
- NMN [extracellular space] ⇌ NMN [periplasm]. NMN diffusion extracellular to periplasm, no gene assigned.
- NMN [periplasm] → NMN [cytosol]. NMN permease, periplasmatic, no gene assigned.
- Nitrite [extracellular space] ⇌ Nitrite [periplasm]. Nitrite diffusion extracellular to periplasm, no gene assigned.
- H+ [periplasm] + Nitrite [periplasm] → H+ [cytosol] + Nitrite [cytosol]. nitrite transport in via proton symport, irreversible, periplasmatic, no gene assigned.
- Nitrite [cytosol] + Nitrate [periplasm] → Nitrite [periplasm] + Nitrate [cytosol]. nitrate transport in via nitrite antiport, periplasmatic, no gene assigned.
- Nitrate [extracellular space] ⇌ Nitrate [periplasm]. Nitrate diffusion extracellular to periplasm, no gene assigned.
- H+ [periplasm] + Nitrate [periplasm] → H+ [cytosol] + Nitrate [cytosol]. nitrate transport in via proton symport, periplasmatic, no gene assigned.
- Nisoldipine (M5) Glucuronide [extracellular space] ⇌ Nisoldipine (M5) Glucuronide [periplasm]. Nisoldipine (M5) Glucuronide diffusion extracellular to periplasm, no gene assigned.
- H+ [periplasm] + Nisoldipine (M5) Glucuronide [periplasm] → H+ [cytosol] + Nisoldipine (M5) Glucuronide [cytosol]. Glucuronate transport in via proton symport Nisoldipine (M5) Glucuronide, periplasmatic, no gene assigned.
- Nisoldipine (M5) [cytosol] → Nisoldipine (M5) [periplasm]. beta-glucuronidase reaction product export Nisoldipine (M5), periplasmatic, no gene assigned.
- Nisoldipine (M5) [extracellular space] ⇌ Nisoldipine (M5) [periplasm]. Nisoldipine (M5) diffusion extracellular to periplasm, no gene assigned.
- Norverapamil Glucuronide [extracellular space] ⇌ Norverapamil Glucuronide [periplasm]. Norverapamil Glucuronide diffusion extracellular to periplasm, no gene assigned.
- H+ [periplasm] + Norverapamil Glucuronide [periplasm] → H+ [cytosol] + Norverapamil Glucuronide [cytosol]. Glucuronate transport in via proton symport Norverapamil Glucuronide, periplasmatic, no gene assigned.
- Norverapamil [extracellular space] ⇌ Norverapamil [periplasm]. Norverapamil diffusion extracellular to periplasm, no gene assigned.
- Nitrazepam, Benzalin, Neozepam [extracellular space] ⇌ Nitrazepam, Benzalin, Neozepam [periplasm]. Nitrazepam, Benzalin, Neozepam diffusion extracellular to periplasm, no gene assigned.
- N-Hydroxylated Phenacetin Glucuronide [extracellular space] ⇌ N-Hydroxylated Phenacetin Glucuronide [periplasm]. N-Hydroxylated Phenacetin Glucuronide diffusion extracellular to periplasm, no gene assigned.
- N-Hydroxylated Phenacetin Glucuronide [periplasm] + H+ [periplasm] → N-Hydroxylated Phenacetin Glucuronide [cytosol] + H+ [cytosol]. Glucuronate transport in via proton symport N-Hydroxylated Phenacetin Glucuronide, periplasmatic, no gene assigned.
- N-Hydroxylated Phenacetin [cytosol] → N-Hydroxylated Phenacetin [periplasm]. beta-glucuronidase reaction product export N-Hydroxylated Phenacetin, periplasmatic, no gene assigned.
- N-Hydroxylated Phenacetin [extracellular space] ⇌ N-Hydroxylated Phenacetin [periplasm]. N-Hydroxylated Phenacetin diffusion extracellular to periplasm, no gene assigned.
- O2 [periplasm] → O2 [cytosol]. O2 transport in via diffusion, periplasmatic, no gene assigned.
- O2 [extracellular space] ⇌ O2 [periplasm]. O2 diffusion extracellular to periplasm, no gene assigned.
- Oxaloacetate [extracellular space] ⇌ Oxaloacetate [periplasm]. Oxaloacetate diffusion extracellular to periplasm (EC 5.3.2.2), no gene assigned.
- H+ [periplasm] + Oxaloacetate [periplasm] ⇌ H+ [cytosol] + Oxaloacetate [cytosol]. Oxaloacetate transport in via proton symport reversible, periplasmatic, no gene assigned.
- octadecanoate (n-C18:0) [extracellular space] ⇌ octadecanoate (n-C18:0) [periplasm]. octadecanoate (n-C18:0) diffusion extracellular to periplasm, no gene assigned.
- H+ [periplasm] + octadecanoate (n-C18:0) [periplasm] → H+ [cytosol] + octadecanoate (n-C18:0) [cytosol]. Octadecanoate transport via proton symport, periplasmatic, no gene assigned.
- O-Desmethylepigalantamine Glucuronide [extracellular space] ⇌ O-Desmethylepigalantamine Glucuronide [periplasm]. O-Desmethylepigalantamine Glucuronide diffusion extracellular to periplasm, no gene assigned.
- H+ [periplasm] + O-Desmethylepigalantamine Glucuronide [periplasm] → H+ [cytosol] + O-Desmethylepigalantamine Glucuronide [cytosol]. Glucuronate transport in via proton symport O-Desmethylepigalantamine Glucuronide, periplasmatic, no gene assigned.
- O-Desmethylepigalantamine [cytosol] → O-Desmethylepigalantamine [periplasm]. beta-glucuronidase reaction product export O-Desmethylepigalantamine, periplasmatic, no gene assigned.
- O-Desmethylepigalantamine [extracellular space] ⇌ O-Desmethylepigalantamine [periplasm]. O-Desmethylepigalantamine diffusion extracellular to periplasm, no gene assigned.
- O-Desmethylgalantamine Glucuronide [extracellular space] ⇌ O-Desmethylgalantamine Glucuronide [periplasm]. O-Desmethylgalantamine Glucuronide diffusion extracellular to periplasm, no gene assigned.
- H+ [periplasm] + O-Desmethylgalantamine Glucuronide [periplasm] → H+ [cytosol] + O-Desmethylgalantamine Glucuronide [cytosol]. Glucuronate transport in via proton symport O-Desmethylgalantamine Glucuronide, periplasmatic, no gene assigned.
- O-Desmethylgalantamine [cytosol] → O-Desmethylgalantamine [periplasm]. beta-glucuronidase reaction product export O-Desmethylgalantamine, periplasmatic, no gene assigned.
- O-Desmethylgalantamine [extracellular space] ⇌ O-Desmethylgalantamine [periplasm]. O-Desmethylgalantamine diffusion extracellular to periplasm, no gene assigned.
- Etravarine Monohydroxylated Glucuronide (M7) [extracellular space] ⇌ Etravarine Monohydroxylated Glucuronide (M7) [periplasm]. Etravarine Monohydroxylated Glucuronide (M7) diffusion extracellular to periplasm, no gene assigned.
- H+ [periplasm] + Etravarine Monohydroxylated Glucuronide (M7) [periplasm] → H+ [cytosol] + Etravarine Monohydroxylated Glucuronide (M7) [cytosol]. Glucuronate transport in via proton symport Etravarine Monohydroxylated Glucuronide (M7), periplasmatic, no gene assigned.
- Etravarine Monohydroxylated (M1, M2, M3) [cytosol] → Etravarine Monohydroxylated (M1, M2, M3) [periplasm]. beta-glucuronidase reaction product export Etravarine Monohydroxylated (M1  M2  M3), periplasmatic, no gene assigned.
- Etravarine Monohydroxylated (M1, M2, M3) [extracellular space] ⇌ Etravarine Monohydroxylated (M1, M2, M3) [periplasm]. Etravarine Monohydroxylated (M1, M2, M3) diffusion extracellular to periplasm, no gene assigned.
- Phenobarbital O-Glucuronide [extracellular space] ⇌ Phenobarbital O-Glucuronide [periplasm]. Phenobarbital O-Glucuronide diffusion extracellular to periplasm, no gene assigned.
- H+ [periplasm] + Phenobarbital O-Glucuronide [periplasm] → H+ [cytosol] + Phenobarbital O-Glucuronide [cytosol]. Glucuronate transport in via proton symport Phenobarbital O-Glucuronide, periplasmatic, no gene assigned.
- P-Hydroxyphenobarbital [cytosol] → P-Hydroxyphenobarbital [periplasm]. beta-glucuronidase reaction product export P-Hydroxyphenobarbital, periplasmatic, no gene assigned.
- P-Hydroxyphenobarbital [extracellular space] ⇌ P-Hydroxyphenobarbital [periplasm]. P-Hydroxyphenobarbital diffusion extracellular to periplasm, no gene assigned.
- oxalate(2-) [cytosol] → oxalate(2-) [periplasm]. Oxalate secretion by diffusion, periplasmatic, no gene assigned.
- oxalate(2-) [extracellular space] ⇌ oxalate(2-) [periplasm]. oxalate(2-) diffusion extracellular to periplasm, no gene assigned.
- Lead [extracellular space] ⇌ Lead [periplasm]. Lead diffusion extracellular to periplasm, no gene assigned.
- ATP [cytosol] + H2O [cytosol] + Lead [cytosol] → ADP [cytosol] + H+ [cytosol] + Lead [periplasm] + phosphate [cytosol]. Lead (Pb+2) ABC transporter, periplasmatic, no gene assigned.
- p-Cresol [extracellular space] ⇌ p-Cresol [periplasm]. p-Cresol diffusion extracellular to periplasm, no gene assigned.
- H+ [periplasm] + p-Cresol [periplasm] ⇌ H+ [cytosol] + p-Cresol [cytosol]. p-cresol transport via proton symport, periplasmatic, no gene assigned.
- Protoheme [extracellular space] ⇌ Protoheme [periplasm]. Protoheme diffusion extracellular to periplasm, no gene assigned.
- ATP [cytosol] + H2O [cytosol] + Protoheme [periplasm] → ADP [cytosol] + H+ [cytosol] + Protoheme [cytosol] + phosphate [cytosol]. Heme transport via ABC system, periplasmatic, no gene assigned.
- L-phenylalanine [extracellular space] ⇌ L-phenylalanine [periplasm]. L-phenylalanine diffusion extracellular to periplasm, no gene assigned.
- H+ [periplasm] + L-phenylalanine [periplasm] → H+ [cytosol] + L-phenylalanine [cytosol]. L-phenylalanine transport via proton symport, periplasmatic, no gene assigned.
- L-phenylalanine [periplasm] ⇌ L-phenylalanine [cytosol]. Transport of L-Phenylalanine  via Diffusion, periplasmatic, no gene assigned.
- 3-(3-Hydroxyphenyl)Propionate Glucuronide [extracellular space] ⇌ 3-(3-Hydroxyphenyl)Propionate Glucuronide [periplasm]. 3-(3-Hydroxyphenyl)Propionate Glucuronide diffusion extracellular to periplasm, no gene assigned.
- H+ [periplasm] + 3-(3-Hydroxyphenyl)Propionate Glucuronide [periplasm] → H+ [cytosol] + 3-(3-Hydroxyphenyl)Propionate Glucuronide [cytosol]. Glucuronate transport in via proton symport 3-(3-Hydroxyphenyl)Propionate Glucuronide, periplasmatic, no gene assigned.
- p-hydroxyphenylpropionic acid [cytosol] → p-hydroxyphenylpropionic acid [periplasm]. beta-glucuronidase reaction product export 3-(3-hydroxyphenyl)propionate, periplasmatic, no gene assigned.
- p-hydroxyphenylpropionic acid [extracellular space] ⇌ p-hydroxyphenylpropionic acid [periplasm]. p-hydroxyphenylpropionic acid diffusion extracellular to periplasm, no gene assigned.
- Phenacetin Glucuronide [extracellular space] ⇌ Phenacetin Glucuronide [periplasm]. Phenacetin Glucuronide diffusion extracellular to periplasm, no gene assigned.
- H+ [periplasm] + Phenacetin Glucuronide [periplasm] → H+ [cytosol] + Phenacetin Glucuronide [cytosol]. Glucuronate transport in via proton symport Phenacetin Glucuronide, periplasmatic, no gene assigned.
- Pimelate [extracellular space] ⇌ Pimelate [periplasm]. Pimelate diffusion extracellular to periplasm, no gene assigned.
- Pimelate [periplasm] ⇌ Pimelate [cytosol]. pimelate transport via diffusion, reversible, periplasmatic, no gene assigned.
- ATP [cytosol] + H2O [cytosol] + phosphate [periplasm] → ADP [cytosol] + H+ [cytosol] + 2 phosphate [cytosol]. phosphate transport via ABC system, periplasmatic, no gene assigned.
- H+ [periplasm] + phosphate [periplasm] → H+ [cytosol] + phosphate [cytosol]. PIt6b irreversible, periplasmatic, no gene assigned.
- 3 Sodium [periplasm] + phosphate [periplasm] → 3 Sodium [cytosol] + phosphate [cytosol]. PIt7ir, periplasmatic, no gene assigned.
- phosphate [extracellular space] ⇌ phosphate [periplasm]. hydrogenphosphate diffusion extracellular to periplasm, no gene assigned.
- (R)-Pantothenate [extracellular space] ⇌ (R)-Pantothenate [periplasm]. (R)-Pantothenate diffusion extracellular to periplasm, no gene assigned.
- Sodium [periplasm] + (R)-Pantothenate [periplasm] → Sodium [cytosol] + (R)-Pantothenate [cytosol]. Pantothenate sodium symporter, periplasmatic, no gene assigned.
- H+ [cytosol] + Propionate [cytosol] ⇌ H+ [periplasm] + Propionate [periplasm]. Propionate transport via proton symport reversible, periplasmatic, no gene assigned.
- Propionate [extracellular space] ⇌ Propionate [periplasm]. propionate diffusion extracellular to periplasm, no gene assigned.
- H+ [cytosol] + Diphosphate [cytosol] → H+ [periplasm] + Diphosphate [periplasm]. Diphosphate export via proton symport, periplasmatic, no gene assigned.
- Diphosphate [extracellular space] ⇌ Diphosphate [periplasm]. Diphosphate diffusion extracellular to periplasm, no gene assigned.
- Phenylpropanoate [extracellular space] ⇌ Phenylpropanoate [periplasm]. Phenylpropanoate diffusion extracellular to periplasm, no gene assigned.
- H+ [periplasm] + Phenylpropanoate [periplasm] ⇌ H+ [cytosol] + Phenylpropanoate [cytosol]. 3-phenylpropionate transport via proton symport, reversible, periplasmatic, no gene assigned.
- Probenecid Acyl Beta-D-Glucuronide [extracellular space] ⇌ Probenecid Acyl Beta-D-Glucuronide [periplasm]. Probenecid Acyl Beta-D-Glucuronide diffusion extracellular to periplasm, no gene assigned.
- H+ [periplasm] + Probenecid Acyl Beta-D-Glucuronide [periplasm] → H+ [cytosol] + Probenecid Acyl Beta-D-Glucuronide [cytosol]. Glucuronate transport in via proton symport Probenecid Acyl Beta-D-Glucuronide, periplasmatic, no gene assigned.
- Probenecid [cytosol] → Probenecid [periplasm]. beta-glucuronidase reaction product export Probenecid, periplasmatic, no gene assigned.
- Probenecid [extracellular space] ⇌ Probenecid [periplasm]. Probenecid diffusion extracellular to periplasm, no gene assigned.
- Prontosil Glucuronide [extracellular space] ⇌ Prontosil Glucuronide [periplasm]. Prontosil Glucuronide diffusion extracellular to periplasm, no gene assigned.
- H+ [periplasm] + Prontosil Glucuronide [periplasm] → H+ [cytosol] + Prontosil Glucuronide [cytosol]. Glucuronate transport in via proton symport Prontosil Glucuronide, periplasmatic, no gene assigned.
- Prontosil [cytosol] → Prontosil [periplasm]. beta-glucuronidase reaction product export Prontosil, periplasmatic, no gene assigned.
- Prontosil [extracellular space] ⇌ Prontosil [periplasm]. Prontosil diffusion extracellular to periplasm, no gene assigned.
- Propranolol Glucuronide [extracellular space] ⇌ Propranolol Glucuronide [periplasm]. Propranolol Glucuronide diffusion extracellular to periplasm, no gene assigned.
- H+ [periplasm] + Propranolol Glucuronide [periplasm] → H+ [cytosol] + Propranolol Glucuronide [cytosol]. Glucuronate transport in via proton symport Propranolol Glucuronide, periplasmatic, no gene assigned.
- Propranolol [cytosol] → Propranolol [periplasm]. beta-glucuronidase reaction product export Propranolol, periplasmatic, no gene assigned.
- Propranolol [extracellular space] ⇌ Propranolol [periplasm]. Propranolol diffusion extracellular to periplasm, no gene assigned.
- L-proline [extracellular space] ⇌ L-proline [periplasm]. L-proline diffusion extracellular to periplasm, no gene assigned.
- L-proline [periplasm] ⇌ L-proline [cytosol]. Transport of Proline via Pat4, periplasmatic, no gene assigned.
- ATP [cytosol] + H2O [cytosol] + L-proline [periplasm] → ADP [cytosol] + H+ [cytosol] + phosphate [cytosol] + L-proline [cytosol]. L-proline transport via ABC system, periplasmatic, no gene assigned.
- H+ [periplasm] + L-proline [periplasm] → H+ [cytosol] + L-proline [cytosol]. L proline transport in via proton symport, periplasmatic, no gene assigned.
- Sodium [periplasm] + L-proline [periplasm] → Sodium [cytosol] + L-proline [cytosol]. Na+/Proline-L Symporter, periplasmatic, no gene assigned.
- Paroxetine Mii Glucuronide [extracellular space] ⇌ Paroxetine Mii Glucuronide [periplasm]. Paroxetine Mii Glucuronide diffusion extracellular to periplasm, no gene assigned.
- H+ [periplasm] + Paroxetine Mii Glucuronide [periplasm] → H+ [cytosol] + Paroxetine Mii Glucuronide [cytosol]. Glucuronate transport in via proton symport Paroxetine Mii Glucuronide, periplasmatic, no gene assigned.
- Paroxetine Mii [cytosol] → Paroxetine Mii [periplasm]. beta-glucuronidase reaction product export Paroxetine Mii, periplasmatic, no gene assigned.
- Paroxetine Mii [extracellular space] ⇌ Paroxetine Mii [periplasm]. Paroxetine Mii diffusion extracellular to periplasm, no gene assigned.
- Paroxetine Mi Glucuronide [extracellular space] ⇌ Paroxetine Mi Glucuronide [periplasm]. Paroxetine Mi Glucuronide diffusion extracellular to periplasm, no gene assigned.
- H+ [periplasm] + Paroxetine Mi Glucuronide [periplasm] → H+ [cytosol] + Paroxetine Mi Glucuronide [cytosol]. Glucuronate transport in via proton symport Paroxetine Mi Glucuronide, periplasmatic, no gene assigned.
- Paroxetine Mi [cytosol] → Paroxetine Mi [periplasm]. beta-glucuronidase reaction product export Paroxetine Mi, periplasmatic, no gene assigned.
- Paroxetine Mi [extracellular space] ⇌ Paroxetine Mi [periplasm]. Paroxetine Mi diffusion extracellular to periplasm, no gene assigned.
- Putrescine [extracellular space] ⇌ Putrescine [periplasm]. Putrescine diffusion extracellular to periplasm, no gene assigned.
- ATP [cytosol] + H2O [cytosol] + Putrescine [periplasm] → ADP [cytosol] + H+ [cytosol] + phosphate [cytosol] + Putrescine [cytosol]. Putrescine-ABC transport, periplasmatic (EC 3.6.3.31), no gene assigned.
- H+ [periplasm] + Putrescine [periplasm] → H+ [cytosol] + Putrescine [cytosol]. putrescine transport in via proton symport, periplasmatic, no gene assigned.
- pitavastatin-glucuronide [extracellular space] ⇌ pitavastatin-glucuronide [periplasm]. pitavastatin-glucuronide diffusion extracellular to periplasm, no gene assigned.
- H+ [periplasm] + pitavastatin-glucuronide [periplasm] → H+ [cytosol] + pitavastatin-glucuronide [cytosol]. Glucuronate transport in via proton symport pitavastatin-glucuronide, periplasmatic, no gene assigned.
- pitavastatin [cytosol] → pitavastatin [periplasm]. beta-glucuronidase reaction product export pitavastatin, periplasmatic, no gene assigned.
- pitavastatin [extracellular space] ⇌ pitavastatin [periplasm]. pitavastatin diffusion extracellular to periplasm, no gene assigned.
- pravastatin glucuronide [extracellular space] ⇌ pravastatin glucuronide [periplasm]. pravastatin glucuronide diffusion extracellular to periplasm, no gene assigned.
- H+ [periplasm] + pravastatin glucuronide [periplasm] → H+ [cytosol] + pravastatin glucuronide [cytosol]. Glucuronate transport in via proton symport pravastatin glucuronide, periplasmatic, no gene assigned.
- pravastatin [cytosol] → pravastatin [periplasm]. beta-glucuronidase reaction product export pravastatin, periplasmatic, no gene assigned.
- pravastatin [extracellular space] ⇌ pravastatin [periplasm]. pravastatin diffusion extracellular to periplasm, no gene assigned.
- Pyruvate [extracellular space] ⇌ Pyruvate [periplasm]. pyruvate diffusion extracellular to periplasm, no gene assigned.
- Ubiquinone-8 [extracellular space] ⇌ Ubiquinone-8 [periplasm]. Ubiquinone-8 diffusion extracellular to periplasm, no gene assigned.
- Lactam N-Glucuronide Of R406 [extracellular space] ⇌ Lactam N-Glucuronide Of R406 [periplasm]. Lactam N-Glucuronide Of R406 diffusion extracellular to periplasm, no gene assigned.
- H+ [periplasm] + Lactam N-Glucuronide Of R406 [periplasm] → H+ [cytosol] + Lactam N-Glucuronide Of R406 [cytosol]. Glucuronate transport in via proton symport Lactam N-Glucuronide Of R406, periplasmatic, no gene assigned.
- R406 [cytosol] → R406 [periplasm]. beta-glucuronidase reaction product export R406, periplasmatic, no gene assigned.
- R406 [extracellular space] ⇌ R406 [periplasm]. R406 diffusion extracellular to periplasm, no gene assigned.
- Glucuronide R529 [extracellular space] ⇌ Glucuronide R529 [periplasm]. Glucuronide R529 diffusion extracellular to periplasm, no gene assigned.
- H+ [periplasm] + Glucuronide R529 [periplasm] → H+ [cytosol] + Glucuronide R529 [cytosol]. Glucuronate transport in via proton symport Glucuronide R529, periplasmatic, no gene assigned.
- R529 [cytosol] → R529 [periplasm]. beta-glucuronidase reaction product export R529, periplasmatic, no gene assigned.
- R529 [extracellular space] ⇌ R529 [periplasm]. R529 diffusion extracellular to periplasm, no gene assigned.
- regorafenib-N-ß-glucuronide [extracellular space] ⇌ regorafenib-N-ß-glucuronide [periplasm]. regorafenib-N-?î?Ö-glucuronide diffusion extracellular to periplasm, no gene assigned.
- H+ [periplasm] + regorafenib-N-ß-glucuronide [periplasm] → H+ [cytosol] + regorafenib-N-ß-glucuronide [cytosol]. Glucuronate transport in via proton symport regorafenib-glucuronide, periplasmatic, no gene assigned.
- Regorafenib [cytosol] → Regorafenib [periplasm]. beta-glucuronidase reaction product export regorafenib, periplasmatic, no gene assigned.
- Regorafenib [extracellular space] ⇌ Regorafenib [periplasm]. Regorafenib diffusion extracellular to periplasm, no gene assigned.
- Repaglinide Acyl-Beta-D-Glucuronide [extracellular space] ⇌ Repaglinide Acyl-Beta-D-Glucuronide [periplasm]. Repaglinide Acyl-Beta-D-Glucuronide diffusion extracellular to periplasm, no gene assigned.
- H+ [periplasm] + Repaglinide Acyl-Beta-D-Glucuronide [periplasm] → H+ [cytosol] + Repaglinide Acyl-Beta-D-Glucuronide [cytosol]. Glucuronate transport in via proton symport Repaglinide Acyl-Beta-D-Glucuronide, periplasmatic, no gene assigned.
- Repaglinide [cytosol] → Repaglinide [periplasm]. beta-glucuronidase reaction product export Repaglinide, periplasmatic, no gene assigned.
- Repaglinide [extracellular space] ⇌ Repaglinide [periplasm]. Repaglinide diffusion extracellular to periplasm, no gene assigned.
- D-ribose [extracellular space] ⇌ D-ribose [periplasm]. D-ribose diffusion extracellular to periplasm, no gene assigned.
- ATP [cytosol] + H2O [cytosol] + D-ribose [periplasm] → ADP [cytosol] + H+ [cytosol] + phosphate [cytosol] + D-ribose [cytosol]. D-ribose transport via ABC system, periplasmatic (EC 3.6.3.17), no gene assigned.
- ATP [cytosol] + H2O [cytosol] + D-ribose [cytosol] → ADP [cytosol] + H+ [cytosol] + phosphate [cytosol] + D-ribose [periplasm]. D-ribose transport out via ABC system, periplasmatic, no gene assigned.
- L-Rhamnose [extracellular space] ⇌ L-Rhamnose [periplasm]. L-Rhamnose diffusion extracellular to periplasm, no gene assigned.

Subsystem: Transport, periplasmatic